A KEGG organism pathway
Organism: Prochlorococcus sp. MIT 0801 (Prokaryotes > Bacteria > Cyanobacteriota > Prochlorococcus)
Genes are placed on KEGG's reference pathway by orthology. The organism may not use every step.

## Reaction sequence 1 (genes listed for only part of it)
1. Tetrahydrofolate <=> 5,10-Methylenetetrahydrofolate. 5,10-Methylenetetrahydrofolate + Glycine + H2O <=> Tetrahydrofolate + L-Serine (R00945, EC 2.1.2.1). Catalysed by glycine hydroxymethyltransferase: EW15_0351.
2. 5,10-Methylenetetrahydrofolate <=> 5,10-Methenyltetrahydrofolate. 5,10-Methylenetetrahydrofolate + NADP+ <=> 5,10-Methenyltetrahydrofolate + NADPH (R01220, EC 1.5.1.5). Catalysed by methylenetetrahydrofolate dehydrogenase (NADP+) / methenyltetrahydrofolate cyclohydrolase: EW15_1576.
3. 5,10-Methenyltetrahydrofolate <=> 10-Formyltetrahydrofolate. 5,10-Methenyltetrahydrofolate + H2O <=> 10-Formyltetrahydrofolate + H+ (R01655, EC 3.5.4.9). Catalysed by methylenetetrahydrofolate dehydrogenase (NADP+) / methenyltetrahydrofolate cyclohydrolase: EW15_1576.
4. 10-Formyltetrahydrofolate <=> Tetrahydrofolate. Reaction R00943. No gene is listed for this step.

## Reaction sequence 2 (genes listed for only part of it)
1. L-Methionine => S-Adenosyl-L-methionine. Orthophosphate + Diphosphate + S-Adenosyl-L-methionine <=> ATP + L-Methionine + H2O (R00177, EC 2.5.1.6). Catalysed by S-adenosylmethionine synthetase: EW15_0415.
2. S-Adenosyl-L-methionine => S-Adenosyl-L-homocysteine. Reaction R04858. No gene is listed for this step.
3. S-Adenosyl-L-homocysteine => L-Homocysteine. S-Adenosyl-L-homocysteine + H2O <=> Adenosine + L-Homocysteine (R00192, EC 3.13.2.1). Catalysed by adenosylhomocysteinase: EW15_2148.
4. L-Serine + L-Homocysteine => L-Cystathionine. Reaction R01290. No gene is listed for this step.

## Further reactions
L-Cystathionine => L-Cysteine. L-Cystathionine + H2O <=> L-Cysteine + Ammonia + 2-Oxobutanoate (R01001, EC 4.4.1.1). Catalysed by cystathionine gamma-lyase: EW15_0474.
5-Methyltetrahydrofolate <=> Tetrahydrofolate. 5-Methyltetrahydrofolate + L-Homocysteine <=> Tetrahydrofolate + L-Methionine (R00946, EC 2.1.1.13). Catalysed by 5-methyltetrahydrofolate--homocysteine methyltransferase: EW15_1022.
Tetrahydrofolate <=> 5,10-Methylenetetrahydrofolate. [Protein]-S8-aminomethyldihydrolipoyllysine + Tetrahydrofolate <=> Dihydrolipoylprotein + 5,10-Methylenetetrahydrofolate + Ammonia (R04125, EC 2.1.2.10). Catalysed by glycine cleavage system T protein (aminomethyltransferase): EW15_2246.
5,10-Methylenetetrahydrofolate <=> Tetrahydrofolate. 5,10-Methylenetetrahydrofolate + dUMP + NADPH + H+ <=> Tetrahydrofolate + dTMP + NADP+ (R06613, EC 2.1.1.148). Catalysed by thymidylate synthase (FAD): EW15_0336.
5,10-Methylenetetrahydrofolate => 5-Methyltetrahydrofolate. 5-Methyltetrahydrofolate + NAD+ <=> 5,10-Methylenetetrahydrofolate + NADH + H+ (R07168, EC 1.5.1.54). Catalysed by methylenetetrahydrofolate reductase (NADH): EW15_0240.
5,10-Methenyltetrahydrofolate => Folinic acid. Folinic acid <=> 5,10-Methenyltetrahydrofolate + H2O (R02300, EC 2.1.2.10). Catalysed by glycine cleavage system T protein (aminomethyltransferase): EW15_2246.
Folinic acid => 5,10-Methenyltetrahydrofolate. ATP + Folinic acid + H+ <=> ADP + Orthophosphate + 5,10-Methenyltetrahydrofolate (R02301, EC 6.3.3.2). Catalysed by 5-formyltetrahydrofolate cyclo-ligase: EW15_1596.
5,10-Methenyltetrahydrofolate => Tetrahydrofolate. 5'-Phosphoribosylglycinamide + 5,10-Methenyltetrahydrofolate + H2O <=> 5'-Phosphoribosyl-N-formylglycinamide + Tetrahydrofolate (R04326, EC 2.1.2.2). Catalysed by phosphoribosylglycinamide formyltransferase 1: EW15_1008.
10-Formyltetrahydrofolate => Tetrahydrofolate. 10-Formyltetrahydrofolate + H2O <=> Formate + Tetrahydrofolate (R00944, EC 3.5.1.10). Catalysed by formyltetrahydrofolate deformylase: EW15_2270.
10-Formyltetrahydrofolate <=> Tetrahydrofolate. 10-Formyltetrahydrofolate + 5'-Phosphoribosylglycinamide <=> Tetrahydrofolate + 5'-Phosphoribosyl-N-formylglycinamide (R04325, EC 2.1.2.2). Catalysed by phosphoribosylglycinamide formyltransferase 1: EW15_1008.
10-Formyltetrahydrofolate <=> Tetrahydrofolate. 10-Formyltetrahydrofolate + 1-(5'-Phosphoribosyl)-5-amino-4-imidazolecarboxamide <=> Tetrahydrofolate + 1-(5'-Phosphoribosyl)-5-formamido-4-imidazolecarboxamide (R04560, EC 2.1.2.3). Catalysed by phosphoribosylaminoimidazolecarboxamide formyltransferase / IMP cyclohydrolase: EW15_0359.

## Other genes on the map
EW15_2223: Glycine dehydrogenase (decarboxylating) (glycine cleavage system P protein) [K00281; EC 1.4.4.2]
EW15_1775: Dihydrolipoamide dehydrogenase of pyruvate dehydrogenase complex [K00382; EC 1.8.1.4]
EW15_2224: Glycine cleavage system H protein [K02437]

The pathway described above: One carbon pool by folate - Prochlorococcus sp. MIT 0801
KEGG pathway prm00670
Class: Metabolism > Metabolism of cofactors and vitamins

## Modules complete in this genome
Glycine cleavage system (M00621)
